newOryzae (nachonase/corOryzae): Cysteine metabolism
Organism: an organism or community that the file does not name
3 reactions and 6 genes.

1. ATP sulphurylase, EC 2.7.7.4
   atp + sulfate => 5'-adenylyl sulfate + diphosphate  (cytosol)
   Genes: OAory_01099160 or OAory_01104510
   Note: Included by getModelFromHomology

2. 3(2,5)-bisphosphate nucleotidase, EC 3.1.3.7
   adenosine 3',5'-bisphosphate => amp + phosphate  (cytosol)
   Genes: OAory_01022430 or OAory_01094710 or OAory_01109750
   Note: Included by getModelFromHomology

3. Sulfhydryl oxidase, EC 1.8.3.2
   2 l-cysteine + o2 <=> 2 h2o + l-cystine  (cytosol)
   Genes: OAory_01012380
   Note: Included by getModelFromHomology

Genes: OAory_01099160, OAory_01104510, OAory_01022430, OAory_01094710, OAory_01109750, OAory_01012380